One subsystem of AGORA2 Aerococcus viridans ATCC 11563, a genome-scale metabolic model of Aerococcus viridans ATCC 11563, version 2.01: 48 reactions and 22 genes.

1. R07384
   CMP + 2 H+ + Plasmenylethanolamine <-> 1-Alkenyl-2-acylglycerol + CDP-ethanolamine(1-)  (cytosol)
   Genes: g.2789.peg.611

2. CDP-glycerol polyglycerophosphate glycerophosphotransferase
   N-Acetyl-beta-D-mannosaminyl-1,4-N-acetyl-D- glucosaminyldiphosphoundecaprenol + 45 CDPglycerol <-> 45 CMP + 45 H+ + Prenol-45n teichoic acid  (cytosol)

3. D-alanine-polyphosphoribitol ligase
   45 D-alanine + 45 ATP + Prenol-45n teichoic acid -> 45 AMP + 45 H2O + 45 Diphosphate + Prenol-45n teichoic acid-alanine substituted  (cytosol)

4. Teichoic acid D-alanine substituted export
   Peptidoglycan polymer (n-1 subunits) + Prenol-45n teichoic acid-alanine substituted <-> glycerol teichoic acid (n=45), linked, D-ala substituted + Undecaprenyl phosphate  (cytosol)

5. UDP-N-acetylglucosamine:undecaprenylphosphate N-acetylglucosamine -1-phosphate transferase, EC 2.7.8.33
   UDP-N-acetyl-alpha-D-glucosamine(2-) + Undecaprenyl phosphate -> UMP + Undecaprenyl diphospho N-acetyl-glucosamine  (cytosol)

6. Minor teichoic acid synthesis (n=30)
   H2O + 30 UDP-N-acetyl-D-galactosamine(2-) + 30 UDPglucose <-> minor teichoic acid (acetylgalactosamine glucose phosphate, n=30) + 30 UDP + 30 UMP  (cytosol)

7. teichuronic acid n=45 unlinked GalNAc-GlcA repeated
   45 UDP-N-acetyl-D-galactosamine(2-) + 45 UDP-D-glucuronate <-> 45 H+ + teichuronic acid (GlcA + GalNac, 45 repeating unit) + 45 UDP + 45 UMP  (cytosol)
   Genes: unknown genes and g.2789.peg.537 and unknown gene

8. phospho-N-acetylmuramoyl-pentapeptide-transferase (gamma-glutamate), EC 2.7.8.13
   UDP-N-acetylmuramoyl-L-alanyl-gamma-D-glutamyl-L-lysyl-D-alanyl-D-alanine + Undecaprenyl phosphate -> Undecaprenyl-diphospho-N-acetylmuramoyl-L-alanyl-gamma-D-glutamyl-L-lysyl-D-alanyl-D-alanine + UMP  (cytosol)
   Genes: g.2789.peg.611

9. UDP-N-acetylglucosamine-N-acetylmuramyl-(pentapeptide)pyrophosphoryl-undecaprenol N-acetylglucosamine transferase, EC 2.4.1.227
   Undecaprenyl-diphospho-N-acetylmuramoyl-L-alanyl-gamma-D-glutamyl-L-lysyl-D-alanyl-D-alanine + UDP-N-acetyl-alpha-D-glucosamine(2-) -> H+ + Undecaprenyl-diphospho-N-acetylmuramoyl-(N-acetylglucosamine)-L-alanyl-gamma-D-glutamyl-L-lysyl-D-alanyl-D-alanine + UDP  (cytosol)
   Genes: g.2789.peg.822

10. glutamine synthetase (uaaGgla), EC 6.3.1.2
   ATP + Ammonium + Undecaprenyl-diphospho-N-acetylmuramoyl-(N-acetylglucosamine)-L-alanyl-gamma-D-glutamyl-L-lysyl-D-alanyl-D-alanine -> ADP + H+ + phosphate + Undecaprenyl-diphospho-N-acetylmuramoyl-(N-acetylglucosamine)-L-alanyl-D-isoglutaminyl-L-lysyl-D-alanyl-D-alanine  (cytosol)
   Genes: g.2789.peg.662

11. phospho-N-acetylmuramoyl-pentapeptide-transferase (meso-2,6-diaminopimelate), EC 2.7.8.13
   Undecaprenyl phosphate + UDP-N-acetylmuramoyl-L-alanyl-D-glutamyl-meso-2,6-diaminopimeloyl-D-alanyl-D-alanine -> Undecaprenyl-diphospho-N-acetylmuramoyl-L-alanyl-D-glutamyl-meso-2,6-diaminopimeloyl-D-alanyl-D-alanine + UMP  (cytosol)
   Genes: g.2789.peg.611

12. UDP-N-acetylglucosamine-N-acetylmuramyl-(pentapeptide)pyrophosphoryl-undecaprenol N-acetylglucosamine transferase, EC 2.4.1.227
   UDP-N-acetyl-alpha-D-glucosamine(2-) + Undecaprenyl-diphospho-N-acetylmuramoyl-L-alanyl-D-glutamyl-meso-2,6-diaminopimeloyl-D-alanyl-D-alanine -> H+ + Undecaprenyl-diphospho-N-acetylmuramoyl-(N-acetylglucosamine)-L-ala-D-glu-meso-2,6-diaminopimeloyl-D-ala-D-ala + UDP  (cytosol)
   Genes: g.2789.peg.822

13. glutamine synthetase (uaagmda), EC 6.3.1.2
   ATP + Ammonium + Undecaprenyl-diphospho-N-acetylmuramoyl-(N-acetylglucosamine)-L-ala-D-glu-meso-2,6-diaminopimeloyl-D-ala-D-ala -> ADP + H+ + phosphate + Undecaprenyl-diphospho-N-acetylmuramoyl-(N-acetylglucosamine)-L-alanyl-D-glutaminyl-meso-2,6-diaminopimeloyl-D-alanyl-D-alanine  (cytosol)
   Genes: g.2789.peg.662

14. Peptidoglycan subunit synthesis
   Peptidoglycan polymer (n-1 subunits) + H+ + Undecaprenyl-diphospho-N-acetylmuramoyl-(N-acetylglucosamine)-L-ala-D-glu-meso-2,6-diaminopimeloyl-D-ala-D-ala -> Peptidoglycan polymer (n subunits) + CO2 + Undecaprenyl diphosphate  (cytosol)
   Genes: g.2789.peg.1669 or g.2789.peg.1438 or g.2789.peg.1117

15. undecaprenyl-diphosphatase, EC 3.6.1.27
   H2O + Undecaprenyl diphosphate -> H+ + phosphate + Undecaprenyl phosphate  (cytosol)
   Genes: g.2789.peg.7

16. Teichoic acid glucose substituted export
   Peptidoglycan polymer (n-1 subunits) + Prenol-45n teichoic acid-glucose substituted <-> glycerol teichoic acid (n=45), linked, glucose substituted + Undecaprenyl phosphate  (cytosol)

17. Teichoic acid unsubstituted export
   Peptidoglycan polymer (n-1 subunits) + Prenol-45n teichoic acid <-> glycerol teichoic acid (n=45), linked, unsubstituted + Undecaprenyl phosphate  (cytosol)

18. Polyglycerol-phosphate alpha-glucosyltransferase
   Prenol-45n teichoic acid + 45 UDPglucose <-> 45 H+ + Prenol-45n teichoic acid-glucose substituted + 45 UDP  (cytosol)

19. Ethanolamine ammonia-lyase, EC 4.3.1.7
   Ethanolamine -> Acetaldehyde + Ammonium  (cytosol)
   Genes: g.2789.peg.951 or g.2789.peg.1216

20. glucosamine-1-phosphate N-acetyltransferase, EC 2.3.1.157
   Acetyl-CoA + D-Glucosamine 1-phosphate -> N-Acetyl-D-glucosamine 1-phosphate + CoA + H+  (cytosol)
   Genes: 655812.3.1301_5_4.peg

21. glutamine synthetase (uaaAgld), EC 6.3.1.2
   ATP + Ammonium + Undecaprenyl-diphospho-N-acetylmuramoyl-(N-acetylglucosamine)-L-alanyl-D-glutamyl-L-lysyl-D-alanyl-D-alanine -> ADP + H+ + phosphate + Undecaprenyl-diphospho-N-acetylmuramoyl-(N-acetylglucosamine)-L-alanyl-D-glutaminyl-L-lysyl-D-alanyl-D-alanine  (cytosol)
   Genes: g.2789.peg.662

22. Hexadecanoyl(palmitoyl)-glycerol-3-phosphate O-acyltransferase
   Glycerol 3-phosphate + fa6coa,Iso-C16:0 CoA Isohexadecanoyl-CoA <-> 1-hexadecanoyl-sn-glycerol 3-phosphate + CoA  (cytosol)
   Genes: g.2789.peg.1109 and g.2789.peg.1642

23. isoheptadecanoyl-UDP-glucosyltransferase (monoglucosyl)
   1,2-Diisoheptadecanoyl-sn-glycerol + UDPglucose <-> H+ + Monoglucosyl-1,2 diisoheptadecanoylglycerol + UDP  (cytosol)

24. isoheptadecanoyl-UDP-glucosyltransferase (diglucosyl)
   Monoglucosyl-1,2 diisoheptadecanoylglycerol + UDPglucose <-> Diglucosyl-1,2 diisoheptadecanoylglycerol + H+ + UDP  (cytosol)

25. isoheptadecanoyl-lipoteichoic acid synthesis (n=24), linked, unsubstituted, EC 2.7.8.12
   24 CDPglycerol + Diglucosyl-1,2 diisoheptadecanoylglycerol <-> 24 CMP + 24 H+ + Isoheptadecanoyllipoteichoic acid (n=24), linked, unsubstituted  (cytosol)

26. Isoheptadecanoyl-lipoteichoic acid synthesis n=24 linked glucose substituted
   Isoheptadecanoyllipoteichoic acid (n=24), linked, unsubstituted + 24 UDPglucose <-> 24 H+ + Isoheptadecanoyllipoteichoic acid (n=24), linked, glucose substituted + 24 UDP  (cytosol)

27. Isoheptadecanoyl-lipoteichoic acid synthesis n=24 unlinked D-alanine substituted
   24 D-alanine + 24 ATP + Isoheptadecanoyllipoteichoic acid (n=24), linked, unsubstituted -> 24 AMP + 24 H2O + Isoheptadecanoyllipoteichoic acid (n=24), linked, D-alanine substituted + 24 Diphosphate  (cytosol)

28. isoheptadecanoyl-lipoteichoic acid synthesis (n=24), linked, N-acetylglucosamine substituted, EC 2.7.8.-
   Isoheptadecanoyllipoteichoic acid (n=24), linked, unsubstituted + 24 UDP-N-acetyl-alpha-D-glucosamine(2-) <-> 24 H+ + Isoheptadecanoyllipoteichoic acid (n=24), linked, N-acetyl-D-glucosamine + 24 UDP  (cytosol)

29. phosphoglucosamine mutase, EC 5.4.2.10
   D-Glucosamine 1-phosphate <-> D-Glucosamine 6-phosphate  (cytosol)
   Genes: 655812.3.634_3.peg

30. Stearoyl-glycerol-3-phosphate O-acyltransferase
   Glycerol 3-phosphate + Stearoyl-CoA (n-C18:0CoA) -> 1-octadecanoyl-sn-glycerol 3-phosphate + CoA  (cytosol)
   Genes: g.2789.peg.1109 and g.2789.peg.1642

31. Stearoyl-UDP-glucosyltransferase monoglucosyl
   1,2-Diacyl-sn-glycerol (dioctadecanoyl, n-C18:0) + UDPglucose -> H+ + Monoglucosyl-1,2 distearoylglycerol + UDP  (cytosol)

32. Stearoyl-UDP-glucosyltransferase diglucosyl
   Monoglucosyl-1,2 distearoylglycerol + UDPglucose -> Diglucosyl-1,2 distearoylglycerol + H+ + UDP  (cytosol)

33. stearoyl-lipoteichoic acid synthesis (n=24), linked, unsubstituted, EC 2.7.8.12
   24 CDPglycerol + Diglucosyl-1,2 distearoylglycerol <-> 24 CMP + 24 H+ + Stearoyllipoteichoic acid (n=24), linked, unsubstituted  (cytosol)

34. Stearoyl-lipoteichoic acsd synthesis n=24 linked glucose substituted
   Stearoyllipoteichoic acid (n=24), linked, unsubstituted + 24 UDPglucose <-> 24 H+ + Stearoyllipoteichoic acid (n=24), linked, glucose substituted + 24 UDP  (cytosol)

35. Stearoyl-lipoteichoic acid synthesis n=24 unlinked D-alanine substituted
   24 D-alanine + 24 ATP + Stearoyllipoteichoic acid (n=24), linked, unsubstituted -> 24 AMP + 24 H2O + 24 Diphosphate + Stearoyllipoteichoic acid (n=24), linked, D-alanine substituted  (cytosol)

36. stearoyl-lipoteichoic acid synthesis (n=24), linked, N-acetylglucosamine substituted, EC 2.7.8.-
   Stearoyllipoteichoic acid (n=24), linked, unsubstituted + 24 UDP-N-acetyl-alpha-D-glucosamine(2-) <-> 24 H+ + Stearoyllipoteichoic acid (n=24), linked, N-acetyl-D-glucosamine + 24 UDP  (cytosol)

37. Tetradecanoyl-CoA(myristoyl)-glycerol-3-phosphate O-acyltransferase
   Glycerol 3-phosphate + Tetradecanoyl-CoA (n-C14:0CoA) <-> 1-tetradecanoyl-sn-glycerol 3-phosphate + CoA  (cytosol)
   Genes: g.2789.peg.1109 and g.2789.peg.1642

38. DTDP-4-Dehydrorhamnose 3, 5-Epimerase, EC 5.1.3.13
   dTDP-4-dehydro-6-deoxy-alpha-D-glucose(2-) -> dTDP-4-dehydro-6-deoxy-L-mannose(2-)  (cytosol)
   Genes: g.2789.peg.1085

39. anteisoheptadecanoyl-lipoteichoic acid synthesis (n=24), linked, unsubstituted, EC 2.7.8.12
   24 CDPglycerol + Diglucosyl-1,2 dianteisoheptadecanoylglycerol <-> Anteisoheptadecanoyllipoteichoic acid (n=24), linked, unsubstituted + 24 CMP + 24 H+  (cytosol)

40. Anteisoheptadecanoyl-lipoteichoic acid synthesis n=24 linked glucose substituted
   Anteisoheptadecanoyllipoteichoic acid (n=24), linked, unsubstituted + 24 UDPglucose <-> Anteisoheptadecanoyllipoteichoic acid (n=24), linked, glucose substituted + 24 H+ + 24 UDP  (cytosol)

41. Anteisoheptadecanoyl-lipoteichoic acid synthesis n=24 unlinked D-alanine substituted
   Anteisoheptadecanoyllipoteichoic acid (n=24), linked, unsubstituted + 24 D-alanine + 24 ATP -> Anteisoheptadecanoyllipoteichoic acid (n=24), linked, D-alanine substituted + 24 AMP + 24 H2O + 24 Diphosphate  (cytosol)

42. anteisoheptadecanoyl-lipoteichoic acid synthesis (n=24), linked, N-acetylglucosamine substituted, EC 2.7.8.-
   Anteisoheptadecanoyllipoteichoic acid (n=24), linked, unsubstituted + 24 UDP-N-acetyl-alpha-D-glucosamine(2-) <-> Anteisoheptadecanoyllipoteichoic acid (n=24), linked, N-acetyl-D-glucosamine + 24 H+ + 24 UDP  (cytosol)

43. UDP-N-acetylenolpyruvoylglucosamine reductase, EC 1.1.1.158
   H+ + NADPH + UDP-N-acetyl-3-O-(1-carboxyvinyl)-D-glucosamine -> NADP+ + UDP-N-acetylmuramate  (cytosol)
   Genes: g.2789.peg.403

44. UDP-N-acetylmuramoyl-L-alanine synthetase, EC 6.3.2.8
   L-alanine + ATP + UDP-N-acetylmuramate -> ADP + H+ + phosphate + UDP-N-acetylmuramoyl-L-alanine  (cytosol)
   Genes: g.2789.peg.924

45. UDP-N-acetylmuramoyl-L-alanyl-D-glutamate synthetase, EC 6.3.2.9
   ATP + D-Glutamate + UDP-N-acetylmuramoyl-L-alanine -> ADP + H+ + phosphate + UDP-N-acetylmuramoyl-L-alanyl-D-glutamate  (cytosol)
   Genes: g.2789.peg.219

46. UDP-N-acetylmuramoyl-L-alanyl-D-glutamyl-meso-2,6-diaminopimelate synthetase, EC 6.3.2.13
   meso-2,6-Diaminoheptanedioate + ATP + UDP-N-acetylmuramoyl-L-alanyl-D-glutamate -> ADP + H+ + phosphate + UDP-N-acetylmuramoyl-L-alanyl-D-gamma-glutamyl-meso-2,6-diaminopimelate  (cytosol)
   Genes: g.2789.peg.228 or g.2789.peg.633

47. UDP-N-acetylmuramoyl-L-alanyl-D-glutamyl-meso-2,6-diaminopimeloyl-D-alanyl-D-alanine synthetase, EC 6.3.2.15
   D-Alanyl-D-alanine + ATP + UDP-N-acetylmuramoyl-L-alanyl-D-gamma-glutamyl-meso-2,6-diaminopimelate -> ADP + H+ + phosphate + UDP-N-acetylmuramoyl-L-alanyl-D-glutamyl-meso-2,6-diaminopimeloyl-D-alanyl-D-alanine  (cytosol)
   Genes: g.2789.peg.1555

48. Undecaprenyl diphosphate synthase, EC 2.5.1.31
   Farnesyl diphosphate + 8 Isopentenyl diphosphate -> 8 Diphosphate + Undecaprenyl diphosphate  (cytosol)
   Genes: g.2789.peg.687

Subsystem: Cell wall biosynthesis